Pantothenate and CoA biosynthesis in an organism or community that the file does not name
Subsystem of 1496.17319.PATRIC.KEGGprot.bhi (csbl/cdifficile_diet_interactions), a genome-scale metabolic model of an organism or community that the file does not name. It holds 13 reactions and 13 genes.
The model file names no subsystems; reactions are grouped by the subsystem or pathway that their identifiers have in BiGG, VMH, KEGG or MetaCyc, so a group may be only a fragment of its pathway.
Gene identifiers with a prefix, such as cdc:CD196_3256, appear to be sequence matches in KEGG and can belong to other species.

reaction | equation | compartment | EC | gene rule | PMID
rxn06023_c: CoA:apo-[acyl-carrier-protein] pantetheinephosphotransferase | apo-ACP + CoA <=> ACP + Adenosine 3-5-bisphosphate | cytosol | 2.7.8.-, 2.7.8.7 | cdc:CD196_3256 | -
rxn02128_c: ATP:pantothenate 4'-phosphotransferase | Pantetheine + ATP <=> Phosphopantetheine + ADP + H+ | cytosol | 2.7.1.33, 2.7.1.34 | cdc:CD196_3346 | -
rxn32643_c: Pantetheine-Phosphate Adenylyltransferase | ATP + Phosphopantetheine => PPi + Dephospho-CoA | cytosol | 2.7.7.3 | cdf:CD630_25580 | -
rxn33067_c: Dephospho-Coa Kinase | ATP + Dephospho-CoA => ADP + CoA + H+ | cytosol | 2.7.1.24 | svi:Svir_25920 or cdf:CD630_11290 | -
rxn12510_c: ATP:pantothenate 4'-phosphotransferase | PAN + ATP <=> ADP + H+ + 4-phosphopantothenate | cytosol | 2.7.1.33 | cdc:CD196_3346 | -
rxn09177_c: (R)-4'-Phosphopantothenate:L-Cysteine Ligase | 4-phosphopantothenate + CTP + L-Cysteine => CMP + PPi + 2 H+ + (R)-4'-Phosphopantothenoyl-L-cysteine | cytosol | 6.3.2.5 | gac:GACE_1883 or cdf:CD630_25870 | -
rxn02341_c: N-[(R)-4'-Phosphopantothenoyl]-L-cysteine carboxy-lyase | (R)-4'-Phosphopantothenoyl-L-cysteine + H+ => Phosphopantetheine + CO2 | cytosol | 4.1.1.36 | gac:GACE_1883 or cdf:CD630_25870 | -
rxn03047_c: ATP:pantothenate 4'-phosphotransferase | N-Pantothenoylcysteine + ATP <=> ADP + H+ + (R)-4'-Phosphopantothenoyl-L-cysteine | cytosol | 2.7.1.33 | cdc:CD196_3346 | -
rxn33164_c: Acetolactate Synthase | 2 Pyruvate + H+ => ALCTT + CO2 | cytosol | 2.2.1.6 | cdf:CD630_15660 | -
rxn33637_c: 2,3-Dihydroxy-3-Methylbutanoate:Nadp+ Oxidoreductase (Isomerizing) | NADPH + H+ + ALCTT <=> NADP + 2,3-Dihydroxy-isovalerate | cytosol | 1.1.1.86 | cdc:CD196_1436 | -
rxn32553_c: 2,3-Dihydroxy-3-methylbutanoate hydro-lyase | 2,3-Dihydroxy-isovalerate => H2O + 3-Methyl-2-oxobutanoate | cytosol | 4.2.1.9 | cdc:CD196_1884 | -
rxn30578_c: 3-CH3-2-OXOBUTANOATE-OH-CH3-XFER-RXN | 3-Methyl-2-oxobutanoate + H2O + 5-10-Methylenetetrahydrofolate <=> 2-Dehydropantoate + Tetrahydrofolate | cytosol | 2.1.2.11 | cdf:CD630_15130 or cdc:CD196_1385 | -
rxn37906_c: (R)-Pantoate:NADP+ 2-oxidoreductase | Pantoate + NADP <=> NADPH + H+ + 2-Dehydropantoate | cytosol | 1.1.1.169 | cdf:CD630_01880 | -